terpenoid backbone biosynthesis, MEP/DOXP pathway in an organism or community that the file does not name
Subsystem of Model Exported from COBRA Toolbox (emilpaulitz/PCM), a genome-scale metabolic model of an organism or community that the file does not name. It holds 6 reactions and 8 genes.

1. 1-deoxy-D-xylulose-5-phosphate_isomeroreductase (DXPRI_h), EC 1.1.1.267
   NADP+ + 2-C-Methyl-D-erythritol_4-phosphate <-> NADPH + H+, proton + 1-Deoxy-D-xylulose_5-phosphate  (chloroplast)
   Genes: LOC100836028 or lcl_NC_016132.3_prot_XP_003569639.1_82

2. 1-deoxy-D-xylulose-5-phosphate_synthase (DXS_h), EC 2.2.1.7
   Pyruvate + H+, proton + Glyceraldehyde 3-phosphate -> CO2, carbon dioxide + 1-Deoxy-D-xylulose_5-phosphate  (chloroplast)
   Genes: LOC100839607 or lcl_NC_016132.3_prot_XP_003568467.1_3661

3. 2-C-methyl-D-erythritol 4-phosphate cytidylyltransferase (MEPCT_h), EC 2.7.7.60
   Cytidine triphosphate + H+, proton + 2-C-Methyl-D-erythritol_4-phosphate <-> Diphosphate, Pyrophosphate + 4-Cytidine_5-diphospho-2-C-methyl-D-erythritol  (chloroplast)
   Genes: LOC100829889

4. CDP-ME_kinase (CDPMEK_h), EC 2.7.1.148
   Adenosine 5-triphosphate + 4-Cytidine_5-diphospho-2-C-methyl-D-erythritol -> Adenosine 5-diphosphate + H+, proton + 2-Phospho-4-cytidine_5-diphospho-2-C-methyl-D-erythritol  (chloroplast)
   Genes: LOC100840505

5. (E)-4-hydroxy-3-methylbut-2-enyl-diphosphate synthase (HMEPS_h), EC 1.17.7.1
   H+, proton + 2 Reduced ferredoxin + 2-C-Methyl-D-erythritol 2 4-cyclodiphosphate -> H2O, water + 2 Oxidized ferredoxin + [PR0101] 1-Hydroxy-2-methyl-2-butenyl_4-diphosphate  (chloroplast)
   Genes: LOC100838320 or lcl_NC_016133.3_prot_XP_003575307.1_6692

6. dimethylallyltranstransferase_d0 (DMAT_h), EC 2.5.1.1
   [PR0101] Isopentenyl_diphosphate + Dimethylallyl_diphosphate -> Diphosphate, Pyrophosphate + Geranyl_diphosphate  (chloroplast)

Genes: LOC100839607, lcl_NC_016132.3_prot_XP_003568467.1_3661, LOC100836028, lcl_NC_016132.3_prot_XP_003569639.1_82, LOC100829889, LOC100840505, LOC100838320, lcl_NC_016133.3_prot_XP_003575307.1_6692